methylerythritol phosphate pathway I in an organism or community that the file does not name
Subsystem of output_orthofinder_from_CFT073 (PaulineGHG/aucomana), a genome-scale metabolic model of an organism or community that the file does not name. It holds 8 reactions and 7 genes.

1. 2-C-methyl-D-erythritol 4-phosphate cytidylyltransferase (2.7.7.60-RXN)
   H+ + 2-C-methyl-D-erythritol 4-phosphate + CTP -> 4-(cytidine 5'-diphospho)-2-C-methyl-D-erythritol + diphosphate  (cytosol)
   Genes: LF82_1127

2. 4-diphosphocytidyl-2-C-methyl-D-erythritol kinase (2.7.1.148-RXN)
   4-(cytidine 5'-diphospho)-2-C-methyl-D-erythritol + ATP -> H+ + 2-phospho-4-(cytidine 5'-diphospho)-2-C-methyl-D-erythritol + ADP  (cytosol)
   Genes: LF82_1128

3. 2-C-methyl-D-erythritol 2,4-cyclodiphosphate synthase (RXN0-302)
   2-phospho-4-(cytidine 5'-diphospho)-2-C-methyl-D-erythritol -> 2-C-methyl-D-erythritol-2,4-cyclodiphosphate + CMP  (cytosol)
   Genes: LF82_1129

4. 1-hydroxy-2-methyl-2-(E)-butenyl 4-diphosphate synthase (RXN-15878)
   2-C-methyl-D-erythritol-2,4-cyclodiphosphate + a reduced flavodoxin -> (E)-4-hydroxy-3-methylbut-2-en-1-yl diphosphate + an oxidized flavodoxin + H2O + H+  (cytosol)
   Genes: LF82_1130

5. IspH protein (ISPH2-RXN)
   (E)-4-hydroxy-3-methylbut-2-en-1-yl diphosphate + 2 a reduced ferredoxin [iron-sulfur] cluster + 2 H+ -> isopentenyl diphosphate + 2 an oxidized ferredoxin [iron-sulfur] cluster + H2O  (cytosol)
   Genes: LF82_1131

6. Isopentenyl-diphosphate delta-isomerase (IPPISOM-RXN)
   isopentenyl diphosphate <-> prenyl diphosphate  (cytosol)
   Genes: LF82_1088

7. IspH protein (RXN0-884)
   (E)-4-hydroxy-3-methylbut-2-en-1-yl diphosphate + 2 a reduced ferredoxin [iron-sulfur] cluster + 2 H+ -> prenyl diphosphate + 2 an oxidized ferredoxin [iron-sulfur] cluster + H2O  (cytosol)
   Genes: LF82_1131

8. 1-deoxy-D-xylulose 5-phosphate synthase (DXS-RXN)
   H+ + pyruvate + D-glyceraldehyde 3-phosphate -> 1-deoxy-D-xylulose 5-phosphate + CO2  (cytosol)
   Genes: LF82_0536

Genes: LF82_1128, LF82_1127, LF82_0536, LF82_1088, LF82_1131, LF82_1130, LF82_1129